Cardiolipin Biosynthesis CL(i-14:0/16:0/20:0/i-24:0) (SMP0235736, PW237481)

Organism: Homo sapiens
Category: Metabolite Pathway / Metabolic

Summary:
Cardiolipin (CL) is an important component of the inner mitochondrial membrane where it constitutes about 20% of the total lipid composition. It is essential for the optimal function of numerous enzymes that are involved in mitochondrial energy metabolism (Wikipedia). Cardiolipin biosynthesis occurs mainly in the mitochondria, but there also exists an alternative synthesis route for CDP-diacylglycerol that takes place in the endoplasmic reticulum. This second route may supplement this pathway. All membrane-localized enzymes are coloured dark green in the image. First, dihydroxyacetone phosphate (or glycerone phosphate) from glycolysis is used by the cytosolic enzyme glycerol-3-phosphate dehydrogenase [NAD(+)] to synthesize sn-glycerol 3-phosphate. Second, the mitochondrial outer membrane enzyme glycerol-3-phosphate acyltransferase esterifies an acyl-group to the sn-1 position of sn-glycerol 3-phosphate to form 1-acyl-sn-glycerol 3-phosphate (lysophosphatidic acid or LPA). Third, the enzyme 1-acyl-sn-glycerol-3-phosphate acyltransferase converts LPA into phosphatidic acid (PA or 1,2-diacyl-sn-glycerol 3-phosphate) by esterifying an acyl-group to the sn-2 position of the glycerol backbone. PA is then transferred to the inner mitochondrial membrane to continue cardiolipin synthesis. Fourth, magnesium-dependent phosphatidate cytidylyltransferase catalyzes the conversion of PA into CDP-diacylglycerol. Fifth, CDP-diacylglycerol--glycerol-3-phosphate 3-phosphatidyltransferase synthesizes phosphatidylglycerophosphate (PGP). Sixth, phosphatidylglycerophosphatase and protein-tyrosine phosphatase dephosphorylates PGP to form phosphatidylglycerol (PG). Last, cardiolipin synthase catalyzes the synthesis of cardiolipin by transferring a phosphatidyl group from a second CDP-diacylglycerol to PG. It requires a divalent metal cation cofactor.

Reactions among these elements:
1. Dihydroxyacetone phosphate + NADH => Glycerol 3-phosphate + NAD; catalyst: Glycerol-3-phosphate dehydrogenase [NAD(+)], cytoplasmic (GPD1)
2. Isotetradecanoyl-CoA + Glycerol 3-phosphate => Coenzyme A + LysoPA(i-14:0/0:0); catalyst: Glycerol-3-phosphate acyltransferase (GPAM)

Proteins:
Glycerol-3-phosphate dehydrogenase [NAD(+)], cytoplasmic (GPD1, P21695); 1-Acyl-sn-glycerol-3-phosphate acyltransferase epsilon (AGPAT5, Q9NUQ2); Phosphatidate cytidylyltransferase 2 (CDS2, O95674); CDP-diacylglycerol--glycerol-3-phosphate 3-phosphatidyltransferase, mitochondrial (PGS1, Q32NB8); Phosphatidylglycerophosphatase and protein-tyrosine phosphatase 1 (PTPMT1, Q8WUK0); Cardiolipin synthase (CRLS1, Q9UJA2); Glycerol-3-phosphate acyltransferase

Genes in the diagram:
GPAM

Metabolites:
Coenzyme A; Cytidine monophosphate; Cytidine triphosphate; Dihydroxyacetone phosphate; Glycerol 3-phosphate; Hydrogen Ion; Isotetradecanoyl-CoA; LysoPA(i-14:0/0:0); NAD; NADH; PG(16:0/16:0); Phosphate; Pyrophosphate; Water

References:
PMID 16678169, PMID 21173190, PMID 22409430, PMID 16460752, PMID 24549054, PMID 7772607, PMID 14702039, PMID 17974005